Valine, leucine, and isoleucine metabolism in Streptococcus pneumoniae GA41301
Subsystem of AGORA2 Streptococcus pneumoniae GA41301, a genome-scale metabolic model of Streptococcus pneumoniae GA41301, version 2.01. It holds 22 reactions and 11 genes.

1. dihydroxy-acid dehydratase (2,3-dihydroxy-3-methylbutanoate) (DHAD1), EC 4.2.1.9
   (R)-2,3-Dihydroxy-3-methylbutanoate => 3-methyl-2-oxobutanoate + H2O  (cytosol)
   Genes: 760809.3.2188.peg
   MetaNetX MNXR68691

2. 3-methyl-2-oxobutanoate synthase (3MOBS), EC 2.3.3.13, 4.1.3.12
   3-Carboxy-3-hydroxy-4-methylpentanoate + CoA + H+ <=> 3-methyl-2-oxobutanoate + Acetyl-CoA + H2O  (cytosol)
   Genes: 760809.3.1324.peg
   MetaNetX MNXR3135

3. Valine Transaminase (VALTA), EC 2.6.1.42, 2.6.1.6
   2-Oxoglutarate + L-valine <=> 3-methyl-2-oxobutanoate + L-glutamate  (cytosol)
   Genes: 760809.3.881_18.peg
   KEGG R01214; MetaNetX MNXR96230

4. Isoleucine Transaminase (ILETA), EC 2.6.1.42
   2-Oxoglutarate + L-isoleucine <=> 3-methyl-2-oxopentanoate + L-glutamate  (cytosol)
   Genes: 760809.3.881_18.peg
   Rhea 24804; KEGG R02199; MetaNetX MNXR96228

5. 2-oxoisovalerate dehydrogenase (acylating; 3-methyl-2-oxopentanoate) (OIVD3), EC 1.2.1.25
   3-methyl-2-oxopentanoate + CoA + NAD+ => 2-methylbutanoyl-CoA(4-) + CO2 + NADH  (cytosol)
   MetaNetX MNXR79602

6. Leucine Transaminase (LEUTA), EC 2.6.1.42, 2.6.1.6, 2.6.1.67
   2-Oxoglutarate + L-leucine <=> 4-methyl-2-oxopentanoate + L-glutamate  (cytosol)
   Genes: 760809.3.881_18.peg
   Rhea 18324; KEGG R01090; MetaNetX MNXR96229

7. 2-oxoisovalerate dehydrogenase (acylating; 4-methyl-2-oxopentaoate) (OIVD1r), EC 1.2.1.25
   4-methyl-2-oxopentanoate + CoA + NAD+ <=> CO2 + Isovaleryl-CoA + NADH  (cytosol)
   MetaNetX MNXR3955

8. (2R,3S)-3-methylmalate:NAD+ oxidoreductase (IPMD2)
   D-erythro-3-Methylmalate + NAD+ => 2-Oxobutanoate + CO2 + NADH  (cytosol)
   Genes: 760809.3.1323.peg

9. (S)-2-Aceto-2-hydroxybutanoate pyruvate-lyase (carboxylating) (ACHBPL), EC 2.2.1.6
   2-Oxobutanoate + Hydroxy ethyl Thiamin diphosphate <=> (S)-2-Aceto-2-hydroxybutanoate + Thiamine diphosphate  (cytosol)
   Genes: 760809.3.485_6.peg or 760809.3.486_7.peg
   MetaNetX MNXR79679

10. (S)-2-Aceto-2-hydroxybutanoate isomerase (2AHBUTI), EC 1.1.1.86, 5.4.99.3
   (S)-2-Aceto-2-hydroxybutanoate <=> (R)-3-Hydroxy-3-methyl-2-oxopentanoate  (cytosol)
   Genes: SPAR68_RS05905
   MetaNetX MNXR76597

11. (R)-2,3-Dihydroxy-3-methylpentanoate:NADP+ oxidoreductase (23DHMPO), EC 1.1.1.86
   (R)-2,3-Dihydroxy-3-methylpentanoate + NADP+ <=> (R)-3-Hydroxy-3-methyl-2-oxopentanoate + H+ + NADPH  (cytosol)
   Genes: SPAR68_RS05905
   MetaNetX MNXR83171

12. ketol-acid reductoisomerase (2-Acetolactate) (KARA2), EC 1.1.1.86
   (S)-2-Aceto-2-hydroxybutanoate + H+ + NADPH <=> (R)-2,3-Dihydroxy-3-methylpentanoate + NADP+  (cytosol)
   Genes: 760809.3.487.peg

13. Dihydroxy-acid dehydratase (2,3-dihydroxy-3-methylpentanoate) (DHAD2), EC 4.2.1.9
   (R)-2,3-Dihydroxy-3-methylpentanoate => 3-methyl-2-oxopentanoate + H2O  (cytosol)
   Genes: 760809.3.2188.peg
   MetaNetX MNXR79704

14. pyruvatethiamin diphosphate acetaldehydetransferase (ACLS_a), EC 2.2.1.6
   H+ + Pyruvate + Thiamine diphosphate => CO2 + Hydroxy ethyl Thiamin diphosphate  (cytosol)
   Genes: SPAR68_RS05900 and SPAR68_RS05895
   MetaNetX MNXR73600

15. 2-Acetolactate pyruvate-lyase (carboxylating) (ACLS_b), EC 2.2.1.6
   (S)-2-Acetolactate + Thiamine diphosphate <=> Hydroxy ethyl Thiamin diphosphate + Pyruvate  (cytosol)
   Genes: 760809.3.485_6.peg or 760809.3.486_7.peg
   MetaNetX MNXR70454

16. 3-isopropylmalate dehydrogenase (EC 1.1.1.85) (IPMDr)
   3-Carboxy-2-hydroxy-4-methylpentanoate + NAD+ <=> 3-Carboxy-4-methyl-2-oxopentanoate + H+ + NADH  (cytosol)
   Genes: 760809.3.1323.peg
   MetaNetX MNXR3132

17. 2-Oxo-4-methyl-3-carboxypentanoate decarboxylation (OMCDC), EC 1.1.1.85
   3-Carboxy-4-methyl-2-oxopentanoate + H+ => 4-methyl-2-oxopentanoate + CO2  (cytosol)
   MetaNetX MNXR3962

18. 3-isopropylmalate dehydratase (IPPMIa), EC 4.2.1.33
   3-Carboxy-2-hydroxy-4-methylpentanoate <=> 2-Isopropylmaleate + H2O  (cytosol)
   Genes: 760809.3.1321_16.peg
   MetaNetX MNXR3134

19. 2-isopropylmalate hydratase (IPPMIb), EC 4.2.1.33
   2-Isopropylmaleate + H2O <=> 3-Carboxy-3-hydroxy-4-methylpentanoate  (cytosol)
   Genes: 760809.3.1321_16.peg
   MetaNetX MNXR3133

20. ketol-acid reductoisomerase (2,3-dihydroxy-3-methylbutanoate) (KARA1), EC 1.1.1.86
   (R)-2,3-Dihydroxy-3-methylbutanoate + NADP+ <=> (S)-2-Acetolactate + H+ + NADPH  (cytosol)
   Genes: 760809.3.487.peg
   MetaNetX MNXR69294

21. (S)-2-Acetolactate isomerase (ALACI), EC 5.4.99.3, 1.1.1.86
   (S)-2-Acetolactate <=> 2-Oxo-3-hydroxyisovalerate  (cytosol)
   Genes: 760809.3.487.peg
   MetaNetX MNXR74397

22. ketol-acid reductoisomerase (2,3-dihydroxy-3-methylbutanoate) (KARA3), EC 1.1.1.86
   (R)-2,3-Dihydroxy-3-methylbutanoate + NADP+ <=> 2-Oxo-3-hydroxyisovalerate + H+ + NADPH  (cytosol)
   Genes: 760809.3.487.peg
   MetaNetX MNXR74267